Phenylobacterium-zucineum (paromita98/RECONSTRUCTION-OF-GENOME-SCALE-METABOLIC-MODEL): chitin degradation to ethanol
Organism: Phenylobacterium zucineum
6 reactions and 6 genes.

- H+ + Oxaloacetate => CO2 + Pyruvate in the cytosol. oxaloacetate carboxy-lyase (pyruvate-forming) (EC 1.1.1.40), encoded by NC_011144_1_3684055_3683492 or NC_011144_1_3871531_3870332.
- ATP + CoA + Acetate => H+ + AMP + PPi + Acetyl-CoA in the cytosol. Acetate:CoA ligase (AMP-forming) (EC 6.2.1.1), encoded by NC_011144_1_3239391_3241313 or NC_011144_1_3860607_3862535.
- H2O + Glyoxalate + Acetyl-CoA => H+ + CoA + L-Malate in the cytosol. acetyl-CoA:glyoxylate C-acetyltransferase (thioester-hydrolysing, carboxymethyl-forming) (EC 2.3.3.9, 4.1.3.2), encoded by NC_011144_1_3642206_3643801.
- NAD + L-Malate => CO2 + Pyruvate + NADH in the cytosol. (S)-malate:NAD+ oxidoreductase (decarboxylating) (EC 1.1.1.38), encoded by NC_011144_1_3871495_3870329.
- ATP + Acetate => PPi + Acetyl adenylate in the cytosol. ATP:acetate adenylyltransferase (EC 6.2.1.1), encoded by NC_011144_1_3239391_3241313 or NC_011144_1_3860607_3862535.
- CoA + Acetyl adenylate => H+ + AMP + Acetyl-CoA in the cytosol. acetyl adenylate:CoA acetyltransferase (EC 6.2.1.1), encoded by NC_011144_1_3239391_3241313 or NC_011144_1_3860607_3862535.